A KEGG organism pathway
Organism: Weissella jogaejeotgali (Prokaryotes > Bacteria > Bacilli > Weissella)
Projected from a reference pathway through KEGG orthologs, so not all of it need apply to this organism.
Only part of this genome's gene assignments is listed here. (part 2 of 4)

Reaction sequence 19 (genes listed for only part of it)
Step 6: 2-Succinylbenzoyl-CoA <=> 1,4-Dihydroxy-2-naphthoyl-CoA. 2-Succinylbenzoyl-CoA <=> 1,4-Dihydroxy-2-naphthoyl-CoA + H2O (R07263, EC 4.1.3.36). Catalysed by naphthoate synthase: FOL01_1842.
Step 7: 1,4-Dihydroxy-2-naphthoyl-CoA <=> 1,4-Dihydroxy-2-naphthoate. 1,4-Dihydroxy-2-naphthoyl-CoA + H2O <=> 1,4-Dihydroxy-2-naphthoate + CoA (R07262, EC 3.1.2.28). Catalysed by 1,4-dihydroxy-2-naphthoyl-CoA hydrolase: FOL01_1843.
Step 8: 1,4-Dihydroxy-2-naphthoate + all-trans-Polyprenyl diphosphate <=> Demethylmenaquinol. all-trans-Polyprenyl diphosphate + 1,4-Dihydroxy-2-naphthoate <=> Demethylmenaquinol + Diphosphate + CO2 (R10757, EC 2.5.1.74). Catalysed by 1,4-dihydroxy-2-naphthoate polyprenyltransferase: FOL01_1888.
Step 9: Demethylmenaquinol <=> Menaquinol. Reaction R09736.

Reaction sequence 20 (genes listed for only part of it)
Step 1: L-Aspartate <=> 4-Phospho-L-aspartate. Reaction R00480 (FOL01_0624), as in step 1 of reaction sequence 5.
Step 2: 4-Phospho-L-aspartate <=> L-Aspartate 4-semialdehyde. Reaction R02291 (FOL01_0632), as in step 2 of reaction sequence 5.
Step 3: L-Aspartate 4-semialdehyde <=> (2S,4S)-4-Hydroxy-2,3,4,5-tetrahydrodipicolinate. L-Aspartate 4-semialdehyde + Pyruvate <=> (2S,4S)-4-Hydroxy-2,3,4,5-tetrahydrodipicolinate + H2O (R10147, EC 4.3.3.7). Catalysed by 4-hydroxy-tetrahydrodipicolinate synthase: FOL01_0629.
Step 4: (2S,4S)-4-Hydroxy-2,3,4,5-tetrahydrodipicolinate <=> 2,3,4,5-Tetrahydrodipicolinate. 2,3,4,5-Tetrahydrodipicolinate + NAD+ + H2O <=> (2S,4S)-4-Hydroxy-2,3,4,5-tetrahydrodipicolinate + NADH + H+ (R04198, EC 1.17.1.8). Catalysed by 4-hydroxy-tetrahydrodipicolinate reductase: FOL01_0630. Alternatively: 2,3,4,5-Tetrahydrodipicolinate + NADP+ + H2O <=> (2S,4S)-4-Hydroxy-2,3,4,5-tetrahydrodipicolinate + NADPH + H+ (R04199, EC 1.17.1.8). Catalysed by 4-hydroxy-tetrahydrodipicolinate reductase: FOL01_0630.
Step 5: 2,3,4,5-Tetrahydrodipicolinate <=> N-Succinyl-2-L-amino-6-oxoheptanedioate. Succinyl-CoA + 2,3,4,5-Tetrahydrodipicolinate + H2O <=> CoA + N-Succinyl-2-L-amino-6-oxoheptanedioate (R04365, EC 2.3.1.117). Catalysed by 2,3,4,5-tetrahydropyridine-2,6-dicarboxylate N-succinyltransferase: FOL01_0627.
Step 6: N-Succinyl-2-L-amino-6-oxoheptanedioate <=> N-Succinyl-LL-2,6-diaminoheptanedioate. Reaction R04475.
Step 7: N-Succinyl-LL-2,6-diaminoheptanedioate <=> LL-2,6-Diaminoheptanedioate. N-Succinyl-LL-2,6-diaminoheptanedioate + H2O <=> Succinate + LL-2,6-Diaminoheptanedioate (R02734, EC 3.5.1.18). Catalysed by succinyl-diaminopimelate desuccinylase: FOL01_1651.
Step 8: LL-2,6-Diaminoheptanedioate <=> meso-2,6-Diaminoheptanedioate. Reaction R02735.
Step 9: meso-2,6-Diaminoheptanedioate <=> L-Lysine. meso-2,6-Diaminoheptanedioate <=> L-Lysine + CO2 (R00451, EC 4.1.1.20). Catalysed by diaminopimelate decarboxylase: FOL01_0626.

Reaction sequence 21 (genes listed for only part of it)
Step 1: L-Aspartate <=> 4-Phospho-L-aspartate. Reaction R00480 (FOL01_0624), as in step 1 of reaction sequence 5.
Step 2: 4-Phospho-L-aspartate <=> L-Aspartate 4-semialdehyde. Reaction R02291 (FOL01_0632), as in step 2 of reaction sequence 5.
Step 3: L-Aspartate 4-semialdehyde <=> L-Homoserine. Reaction R01773 (FOL01_0262, FOL01_1978), as in step 3 of reaction sequence 5. Alternatively: Reaction R01775 (FOL01_0262, FOL01_1978), as in step 3 of reaction sequence 5.
Step 4: L-Homoserine <=> O-Succinyl-L-homoserine. Succinyl-CoA + L-Homoserine <=> CoA + O-Succinyl-L-homoserine (R01777, EC 2.3.1.46). Catalysed by homoserine O-succinyltransferase/O-acetyltransferase: FOL01_1964.
Step 5: O-Succinyl-L-homoserine <=> L-Cystathionine. O-Succinyl-L-homoserine + L-Cysteine <=> L-Cystathionine + Succinate (R03260, EC 2.5.1.48). Catalysed by cystathionine gamma-synthase: FOL01_1979.
Step 6: From the product of step 3: L-Homoserine <=> O-Phospho-L-homoserine. Reaction R01771 (FOL01_0260), as in step 4 of reaction sequence 5.
Step 7: O-Phospho-L-homoserine <=> L-Cystathionine. Reaction R13363.
Step 8: L-Cystathionine <=> L-Homocysteine. L-Cystathionine + H2O <=> L-Homocysteine + Ammonia + Pyruvate (R01286, EC 4.4.1.13). Catalysed by cysteine-S-conjugate beta-lyase: FOL01_0208, FOL01_1980.
Step 9: L-Homocysteine <=> L-Methionine. Reaction R00946 or R04405.

Reaction sequence 22 (genes listed for only part of it)
Step 1: CO2 + D-Ribulose 1,5-bisphosphate <=> 3-Phospho-D-glycerate. Reaction R00024.
Step 2: 3-Phospho-D-glycerate <=> 3-Phospho-D-glyceroyl phosphate. Reaction R01512 (FOL01_0574), as in step 3 of reaction sequence 4.
Step 3: 3-Phospho-D-glyceroyl phosphate <=> D-Glyceraldehyde 3-phosphate. Reaction R01061 (FOL01_0573), as in step 2 of reaction sequence 4.
Step 4: D-Glyceraldehyde 3-phosphate <=> Glycerone phosphate. Reaction R01015 (FOL01_0216, FOL01_0518, FOL01_1953), as in step 1 of reaction sequence 4.
Step 5: D-Glyceraldehyde 3-phosphate + Glycerone phosphate <=> D-Fructose 1,6-bisphosphate. D-Fructose 1,6-bisphosphate <=> Glycerone phosphate + D-Glyceraldehyde 3-phosphate (R01068, EC 4.1.2.13). Catalysed by fructose-bisphosphate aldolase, class II: FOL01_0244.
Step 6: D-Fructose 1,6-bisphosphate <=> D-Fructose 6-phosphate. Reaction R00762.
Step 7: D-Fructose 6-phosphate + D-Glyceraldehyde 3-phosphate <=> D-Erythrose 4-phosphate + D-Xylulose 5-phosphate. Reaction R01067.
Step 8: D-Erythrose 4-phosphate + Glycerone phosphate <=> Sedoheptulose 1,7-bisphosphate. Sedoheptulose 1,7-bisphosphate <=> Glycerone phosphate + D-Erythrose 4-phosphate (R01829, EC 4.1.2.13). Catalysed by fructose-bisphosphate aldolase, class II: FOL01_0244.
Step 9: From the product of step 7: D-Erythrose 4-phosphate + D-Fructose 6-phosphate <=> Sedoheptulose 7-phosphate + D-Glyceraldehyde 3-phosphate. Reaction R08575.
Step 10: From the product of step 8: Sedoheptulose 1,7-bisphosphate <=> Sedoheptulose 7-phosphate. Reaction R01845.
Step 11: Sedoheptulose 7-phosphate + D-Glyceraldehyde 3-phosphate <=> D-Ribose 5-phosphate + D-Xylulose 5-phosphate. Reaction R01641.
Step 12: D-Ribose 5-phosphate <=> D-Ribulose 5-phosphate. Reaction R01056 (FOL01_0558, FOL01_0609, FOL01_1836), as in step 3 of reaction sequence 16.
Step 13: From the product of step 11: D-Xylulose 5-phosphate <=> D-Ribulose 5-phosphate. Reaction R01529 (FOL01_1384), as in step 4 of reaction sequence 18.
Step 14: D-Ribulose 5-phosphate <=> D-Ribulose 1,5-bisphosphate. Reaction R01523.

Reaction sequence 23 (genes listed for only part of it)
Step 1: Phosphoenolpyruvate + D-Erythrose 4-phosphate <=> 2-Dehydro-3-deoxy-D-arabino-heptonate 7-phosphate. Phosphoenolpyruvate + D-Erythrose 4-phosphate + H2O <=> 2-Dehydro-3-deoxy-D-arabino-heptonate 7-phosphate + Orthophosphate (R01826, EC 2.5.1.54). Catalysed by 3-deoxy-7-phosphoheptulonate synthase: FOL01_0639.
Step 2: 2-Dehydro-3-deoxy-D-arabino-heptonate 7-phosphate <=> 3-Dehydroquinate. 2-Dehydro-3-deoxy-D-arabino-heptonate 7-phosphate <=> 3-Dehydroquinate + Orthophosphate (R03083, EC 4.2.3.4). Catalysed by 3-dehydroquinate synthase: FOL01_0640.
Step 3: 3-Dehydroquinate <=> 3-Dehydroshikimate. 3-Dehydroquinate <=> 3-Dehydroshikimate + H2O (R03084, EC 4.2.1.10). Catalysed by 3-dehydroquinate dehydratase I: FOL01_0644.
Step 4: 3-Dehydroshikimate <=> Shikimate. Reaction R02413.
Step 5: Shikimate <=> Shikimate 3-phosphate. ATP + Shikimate <=> ADP + Shikimate 3-phosphate (R02412, EC 2.7.1.71). Catalysed by shikimate kinase: FOL01_0643.
Step 6: Shikimate 3-phosphate <=> 5-O-(1-Carboxyvinyl)-3-phosphoshikimate. Phosphoenolpyruvate + Shikimate 3-phosphate <=> Orthophosphate + 5-O-(1-Carboxyvinyl)-3-phosphoshikimate (R03460, EC 2.5.1.19). Catalysed by 3-phosphoshikimate 1-carboxyvinyltransferase: FOL01_0642.
Step 7: 5-O-(1-Carboxyvinyl)-3-phosphoshikimate <=> Chorismate. 5-O-(1-Carboxyvinyl)-3-phosphoshikimate <=> Chorismate + Orthophosphate (R01714, EC 4.2.3.5). Catalysed by chorismate synthase: FOL01_0641.

Reaction sequence 24
Step 1: L-Glutamine <=> Carbamoyl phosphate. 2 ATP + L-Glutamine + HCO3- + H2O <=> 2 ADP + Orthophosphate + L-Glutamate + Carbamoyl phosphate (R00575, EC 6.3.5.5). Catalysed by carbamoyl-phosphate synthase large subunit: FOL01_0592, FOL01_1684; carbamoyl-phosphate synthase small subunit: FOL01_0591, FOL01_1685.
Step 2: Carbamoyl phosphate <=> N-Carbamoyl-L-aspartate. Carbamoyl phosphate + L-Aspartate <=> Orthophosphate + N-Carbamoyl-L-aspartate (R01397, EC 2.1.3.2). Catalysed by aspartate carbamoyltransferase catalytic subunit: FOL01_1687.
Step 3: N-Carbamoyl-L-aspartate <=> (S)-Dihydroorotate. (S)-Dihydroorotate + H2O <=> N-Carbamoyl-L-aspartate (R01993, EC 3.5.2.3). Catalysed by dihydroorotase: FOL01_1686.
Step 4: (S)-Dihydroorotate <=> Orotate. (S)-Dihydroorotate + NAD+ <=> Orotate + H+ + NADH (R01869, EC 1.3.1.14). Catalysed by dihydroorotate dehydrogenase (NAD+) catalytic subunit: FOL01_1683.
Step 5: Orotate + 5-Phospho-alpha-D-ribose 1-diphosphate <=> Orotidine 5'-phosphate. Orotidine 5'-phosphate + Diphosphate <=> Orotate + 5-Phospho-alpha-D-ribose 1-diphosphate (R01870, EC 2.4.2.10). Catalysed by orotate phosphoribosyltransferase: FOL01_1681.
Step 6: Orotidine 5'-phosphate <=> UMP. Orotidine 5'-phosphate <=> UMP + CO2 (R00965, EC 4.1.1.23). Catalysed by orotidine-5'-phosphate decarboxylase: FOL01_1682.

Reaction sequence 25 (genes listed for only part of it)
Step 1: Malonyl-[acyl-carrier protein] <=> Malonyl-[acp] methyl ester. Reaction R09543.
Step 2: Malonyl-[acp] methyl ester <=> 3-Ketoglutaryl-[acp] methyl ester. Malonyl-[acp] methyl ester + Malonyl-[acyl-carrier protein] <=> 3-Ketoglutaryl-[acp] methyl ester + CO2 + Acyl-carrier protein (R10115, EC 2.3.1.179). Catalysed by 3-oxoacyl-[acyl-carrier-protein] synthase II: FOL01_0603.
Step 3: 3-Ketoglutaryl-[acp] methyl ester <=> 3-Hydroxyglutaryl-[acp] methyl ester. 3-Ketoglutaryl-[acp] methyl ester + NADPH + H+ <=> 3-Hydroxyglutaryl-[acp] methyl ester + NADP+ (R10116, EC 1.1.1.100). Catalysed by 3-oxoacyl-[acyl-carrier protein] reductase: FOL01_0388, FOL01_0602.
Step 4: 3-Hydroxyglutaryl-[acp] methyl ester <=> Enoylglutaryl-[acp] methyl ester. 3-Hydroxyglutaryl-[acp] methyl ester <=> Enoylglutaryl-[acp] methyl ester + H2O (R10117, EC 4.2.1.59). Catalysed by 3-hydroxyacyl-[acyl-carrier-protein] dehydratase: FOL01_0596, FOL01_0605.
Step 5: Enoylglutaryl-[acp] methyl ester <=> Glutaryl-[acp] methyl ester. Reaction R10118.
Step 6: Glutaryl-[acp] methyl ester <=> 3-Ketopimeloyl-[acp] methyl ester. Glutaryl-[acp] methyl ester + Malonyl-[acyl-carrier protein] <=> 3-Ketopimeloyl-[acp] methyl ester + CO2 + Acyl-carrier protein (R10119, EC 2.3.1.179). Catalysed by 3-oxoacyl-[acyl-carrier-protein] synthase II: FOL01_0603.
Step 7: 3-Ketopimeloyl-[acp] methyl ester <=> 3-Hydroxypimeloyl-[acp] methyl ester. 3-Ketopimeloyl-[acp] methyl ester + NADPH + H+ <=> 3-Hydroxypimeloyl-[acp] methyl ester + NADP+ (R10120, EC 1.1.1.100). Catalysed by 3-oxoacyl-[acyl-carrier protein] reductase: FOL01_0388, FOL01_0602.
Step 8: 3-Hydroxypimeloyl-[acp] methyl ester <=> Enoylpimeloyl-[acp] methyl ester. 3-Hydroxypimeloyl-[acp] methyl ester <=> Enoylpimeloyl-[acp] methyl ester + H2O (R10121, EC 4.2.1.59). Catalysed by 3-hydroxyacyl-[acyl-carrier-protein] dehydratase: FOL01_0596, FOL01_0605.
Step 9: Enoylpimeloyl-[acp] methyl ester <=> Pimeloyl-[acyl-carrier protein] methyl ester. Reaction R10122.
Step 10: Pimeloyl-[acyl-carrier protein] methyl ester <=> Pimeloyl-[acyl-carrier protein]. Reaction R09725.

Reaction sequence 26 (genes listed for only part of it)
Step 1: Acetyl-CoA <=> Acetoacetyl-CoA. Reaction R00238.
Step 2: Acetoacetyl-CoA + Acetyl-CoA <=> (S)-3-Hydroxy-3-methylglutaryl-CoA. (S)-3-Hydroxy-3-methylglutaryl-CoA + CoA <=> Acetyl-CoA + H2O + Acetoacetyl-CoA (R01978, EC 2.3.3.10). Catalysed by hydroxymethylglutaryl-CoA synthase: FOL01_1285.
Step 3: (S)-3-Hydroxy-3-methylglutaryl-CoA <=> (R)-Mevalonate. Reaction R02082.
Step 4: (R)-Mevalonate <=> (R)-5-Phosphomevalonate. ATP + (R)-Mevalonate <=> ADP + (R)-5-Phosphomevalonate (R02245, EC 2.7.1.36). Catalysed by mevalonate kinase: FOL01_0977.
Step 5: (R)-5-Phosphomevalonate <=> (R)-5-Diphosphomevalonate. ATP + (R)-5-Phosphomevalonate <=> ADP + (R)-5-Diphosphomevalonate (R03245, EC 2.7.4.2). Catalysed by phosphomevalonate kinase: FOL01_0979.
Step 6: (R)-5-Diphosphomevalonate <=> Isopentenyl diphosphate. ATP + (R)-5-Diphosphomevalonate <=> ADP + Orthophosphate + Isopentenyl diphosphate + CO2 (R01121, EC 4.1.1.33). Catalysed by diphosphomevalonate decarboxylase: FOL01_0978.
Step 7: Isopentenyl diphosphate <=> Dimethylallyl diphosphate (R01123, EC 5.3.3.2). Catalysed by isopentenyl-diphosphate Delta-isomerase: FOL01_0980.

Reaction sequence 27 (genes listed for only part of it)
Step 1: Chorismate <=> Anthranilate. Reaction R00985 or R00986.
Step 2: Anthranilate <=> N-(5-Phospho-D-ribosyl)anthranilate. N-(5-Phospho-D-ribosyl)anthranilate + Diphosphate <=> Anthranilate + 5-Phospho-alpha-D-ribose 1-diphosphate (R01073, EC 2.4.2.18). Catalysed by anthranilate phosphoribosyltransferase: FOL01_1623.
Step 3: N-(5-Phospho-D-ribosyl)anthranilate <=> 1-(2-Carboxyphenylamino)-1-deoxy-D-ribulose 5-phosphate (R03509, EC 5.3.1.24). Catalysed by phosphoribosylanthranilate isomerase: FOL01_1625.
Step 4: 1-(2-Carboxyphenylamino)-1-deoxy-D-ribulose 5-phosphate <=> Indoleglycerol phosphate. 1-(2-Carboxyphenylamino)-1-deoxy-D-ribulose 5-phosphate <=> Indoleglycerol phosphate + CO2 + H2O (R03508, EC 4.1.1.48). Catalysed by indole-3-glycerol phosphate synthase: FOL01_1624.
Step 5: Indoleglycerol phosphate <=> L-Tryptophan. L-Serine + Indoleglycerol phosphate <=> L-Tryptophan + D-Glyceraldehyde 3-phosphate + H2O (R02722, EC 4.2.1.20). Catalysed by tryptophan synthase alpha chain: FOL01_1627; tryptophan synthase beta chain: FOL01_1626.

Reaction sequence 28 (genes listed for only part of it)
Step 1: IMP <=> Xanthosine 5'-phosphate. IMP + NAD+ + H2O <=> Xanthosine 5'-phosphate + NADH + H+ (R01130, EC 1.1.1.205). Catalysed by IMP dehydrogenase: FOL01_0294, FOL01_0295.
Step 2: Xanthosine 5'-phosphate <=> GMP. ATP + Xanthosine 5'-phosphate + Ammonia <=> AMP + Diphosphate + GMP (R01230, EC 6.3.5.2). Catalysed by GMP synthase (glutamine-hydrolysing): FOL01_1907. Alternatively: ATP + Xanthosine 5'-phosphate + L-Glutamine + H2O <=> AMP + Diphosphate + GMP + L-Glutamate (R01231, EC 6.3.5.2). Catalysed by GMP synthase (glutamine-hydrolysing): FOL01_1907.
Step 3: GMP <=> GDP. ATP + GMP <=> ADP + GDP (R00332, EC 2.7.4.8). Catalysed by guanylate kinase: FOL01_0317, FOL01_1467.
Step 4: GDP <=> GTP. Reaction R00330.

Reaction sequence 29 (genes listed for only part of it)
Step 1: ADP <=> dADP. dADP + Thioredoxin disulfide + H2O <=> Thioredoxin + ADP (R02017, EC 1.17.4.1). Catalysed by ribonucleoside-diphosphate reductase alpha chain: FOL01_1443; ribonucleoside-diphosphate reductase beta chain: FOL01_1442.
Step 2: dADP <=> dATP. Reaction R01137.
Step 3: New starting compound: GDP <=> dGDP. dGDP + Thioredoxin disulfide + H2O <=> GDP + Thioredoxin (R02019, EC 1.17.4.1). Catalysed by ribonucleoside-diphosphate reductase alpha chain: FOL01_1443; ribonucleoside-diphosphate reductase beta chain: FOL01_1442.
Step 4: dGDP <=> dGTP. Reaction R01857.
Step 5: New starting compound: CDP <=> dCDP. dCDP + Thioredoxin disulfide + H2O <=> Thioredoxin + CDP (R02024, EC 1.17.4.1). Catalysed by ribonucleoside-diphosphate reductase alpha chain: FOL01_1443; ribonucleoside-diphosphate reductase beta chain: FOL01_1442.
Step 6: dCDP <=> dCTP. Reaction R02326.
Step 7: New starting compound: UDP <=> dUDP. dUDP + Thioredoxin disulfide + H2O <=> Thioredoxin + UDP (R02018, EC 1.17.4.1). Catalysed by ribonucleoside-diphosphate reductase alpha chain: FOL01_1443; ribonucleoside-diphosphate reductase beta chain: FOL01_1442.
Step 8: dUDP <=> dUTP. Reaction R02331.

Reaction sequence 30 (genes listed for only part of it)
Step 1: D-Gluconic acid <=> 2-Dehydro-3-deoxy-D-gluconate. Reaction R01538.
Step 2: 2-Dehydro-3-deoxy-D-gluconate <=> 2-Dehydro-3-deoxy-6-phospho-D-gluconate. ATP + 2-Dehydro-3-deoxy-D-gluconate <=> ADP + 2-Dehydro-3-deoxy-6-phospho-D-gluconate (R01541, EC 2.7.1.45). Catalysed by 2-dehydro-3-deoxygluconokinase: FOL01_0736.
Step 3: 2-Dehydro-3-deoxy-6-phospho-D-gluconate <=> D-Glyceraldehyde 3-phosphate + Pyruvate (R05605, EC 4.1.2.14). Catalysed by 2-dehydro-3-deoxyphosphogluconate aldolase / (4S)-4-hydroxy-2-oxoglutarate aldolase: FOL01_0739.
Step 4: D-Glyceraldehyde 3-phosphate <=> 3-Phospho-D-glyceroyl phosphate. Reaction R01061 (FOL01_0573), as in step 2 of reaction sequence 4.
Step 5: 3-Phospho-D-glyceroyl phosphate <=> 3-Phospho-D-glycerate. Reaction R01512 (FOL01_0574), as in step 3 of reaction sequence 4.

Reaction sequence 31 (genes listed for only part of it)
Step 1: UDP <=> dUDP. Reaction R02018 (FOL01_1443, FOL01_1442), as in step 7 of reaction sequence 29.
Step 2: dUDP <=> dUTP. Reaction R02331.
Step 3: dUTP <=> dUMP. dUTP + H2O <=> dUMP + Diphosphate (R02100, EC 3.6.1.23). Catalysed by dUTP diphosphatase: FOL01_1594.
Step 4: dUMP <=> dTMP. dUMP + 5,10-Methylenetetrahydrofolate <=> Dihydrofolate + dTMP (R02101, EC 2.1.1.45). Catalysed by thymidylate synthase: FOL01_0033.
Step 5: dTMP <=> dTDP. ATP + dTMP <=> ADP + dTDP (R02094, EC 2.7.4.9). Catalysed by dTMP kinase: FOL01_1739.
Step 6: dTDP <=> dTTP. Reaction R02093.

Reaction sequence 32 (genes listed for only part of it)
Step 1: Ammonia <=> L-Glutamine. ATP + L-Glutamate + Ammonia <=> ADP + Orthophosphate + L-Glutamine (R00253, EC 6.3.1.2). Catalysed by glutamine synthetase: FOL01_1566.
Step 2: L-Glutamine <=> Carbamoyl phosphate. Reaction R00575 (FOL01_0592, FOL01_1684, FOL01_0591, FOL01_1685), as in step 1 of reaction sequence 24.
Step 3: Carbamoyl phosphate <=> L-Citrulline. Reaction R01398.
Step 4: L-Citrulline <=> N-(L-Arginino)succinate. ATP + L-Citrulline + L-Aspartate <=> AMP + Diphosphate + N-(L-Arginino)succinate (R01954, EC 6.3.4.5). Catalysed by argininosuccinate synthase: FOL01_0343.
Step 5: N-(L-Arginino)succinate <=> L-Arginine. N-(L-Arginino)succinate <=> Fumarate + L-Arginine (R01086, EC 4.3.2.1). Catalysed by argininosuccinate lyase: FOL01_0344.
Step 6: L-Arginine <=> CO2 + Ammonia. Reaction R13308.

Reaction sequence 33 (genes listed for only part of it)
Step 1: IMP <=> N6-(1,2-Dicarboxyethyl)-AMP. GTP + IMP + L-Aspartate <=> GDP + Orthophosphate + N6-(1,2-Dicarboxyethyl)-AMP (R01135, EC 6.3.4.4). Catalysed by adenylosuccinate synthase: FOL01_0376.
Step 2: N6-(1,2-Dicarboxyethyl)-AMP <=> AMP. N6-(1,2-Dicarboxyethyl)-AMP <=> Fumarate + AMP (R01083, EC 4.3.2.2). Catalysed by adenylosuccinate lyase: FOL01_0594.
Step 3: AMP <=> ADP. ATP + AMP <=> 2 ADP (R00127, EC 2.7.4.3). Catalysed by adenylate kinase: FOL01_1705.
Step 4: ADP <=> ATP. Reaction R00331.

Reaction sequence 34 (genes listed for only part of it)
Step 1: UMP <=> UDP. ATP + UMP <=> ADP + UDP (R00158, EC 2.7.4.22). Catalysed by uridylate kinase: FOL01_0784.
Step 2: UDP <=> UTP. Reaction R00156.
Step 3: UTP <=> CTP. ATP + UTP + Ammonia <=> ADP + Orthophosphate + CTP (R00571, EC 6.3.4.2). Catalysed by CTP synthase: FOL01_0306. Alternatively: ATP + UTP + L-Glutamine + H2O <=> ADP + Orthophosphate + CTP + L-Glutamate (R00573, EC 6.3.4.2). Catalysed by CTP synthase: FOL01_0306.
Step 4: CTP <=> CDP. Reaction R00570.

Reaction sequence 35 (genes listed for only part of it)
Step 1: L-Methionine <=> S-Adenosyl-L-methionine. Orthophosphate + Diphosphate + S-Adenosyl-L-methionine <=> ATP + L-Methionine + H2O (R00177, EC 2.5.1.6). Catalysed by S-adenosylmethionine synthetase: FOL01_0236.
Step 2: S-Adenosyl-L-methionine <=> S-Adenosyl-L-homocysteine. Reaction R10404.
Step 3: S-Adenosyl-L-homocysteine <=> S-Ribosyl-L-homocysteine. S-Adenosyl-L-homocysteine + H2O <=> S-Ribosyl-L-homocysteine + Adenine (R00194, EC 3.2.2.9). Catalysed by adenosylhomocysteine nucleosidase: FOL01_1449.
Step 4: S-Ribosyl-L-homocysteine <=> L-Homocysteine. S-Ribosyl-L-homocysteine <=> (S)-4,5-Dihydroxypentane-2,3-dione + L-Homocysteine (R01291, EC 4.4.1.21). Catalysed by S-ribosylhomocysteine lyase: FOL01_1690.
Step 5: L-Homocysteine <=> L-Cystathionine. Reaction R10305.
Step 6: L-Cystathionine <=> L-Cysteine. Reaction R01001.

Reaction sequence 36 (genes listed for only part of it)
Step 1: D-Ribulose 5-phosphate <=> D-Arabinose 5-phosphate. D-Arabinose 5-phosphate <=> D-Ribulose 5-phosphate (R01530, EC 5.3.1.13). Catalysed by arabinose-5-phosphate isomerase: FOL01_1688.
Step 2: D-Arabinose 5-phosphate <=> 3-Deoxy-D-manno-octulosonate 8-phosphate. 3-Deoxy-D-manno-octulosonate 8-phosphate + Orthophosphate <=> Phosphoenolpyruvate + D-Arabinose 5-phosphate + H2O (R03254, EC 2.5.1.55). Catalysed by 2-dehydro-3-deoxyphosphooctonate aldolase (KDO 8-P synthase): FOL01_1689.
Step 3: 3-Deoxy-D-manno-octulosonate 8-phosphate <=> 3-Deoxy-D-manno-octulosonate. Reaction R03350.
Step 4: 3-Deoxy-D-manno-octulosonate <=> CMP-3-deoxy-D-manno-octulosonate. Reaction R03351.

Reaction sequence 37 (genes listed for only part of it)
Step 1: GMP <=> Guanosine. GMP + H2O <=> Guanosine + Orthophosphate (R01227, EC 3.1.3.5). Catalysed by 5'-nucleotidase: FOL01_0245.
Step 2: Guanosine <=> Guanine. Reaction R02147.
Step 3: Guanine <=> Xanthine. Guanine + H2O <=> Xanthine + Ammonia (R01676, EC 3.5.4.3). Catalysed by guanine deaminase: FOL01_1654, FOL01_1926.
Step 4: Xanthine <=> Urate. Reaction R02103 or R02107.

Further reactions
* (S)-3-Hydroxyhexadecanoyl-CoA <=> 3-Oxopalmitoyl-CoA. (S)-3-Hydroxyhexadecanoyl-CoA + NAD+ <=> 3-Oxopalmitoyl-CoA + NADH + H+ (R04737, EC 1.1.1.35). Catalysed by 3-hydroxyacyl-CoA dehydrogenase: FOL01_0209.
* (S)-3-Hydroxytetradecanoyl-CoA <=> 3-Oxotetradecanoyl-CoA. (S)-3-Hydroxytetradecanoyl-CoA + NAD+ <=> 3-Oxotetradecanoyl-CoA + NADH (R04739, EC 1.1.1.35). Catalysed by 3-hydroxyacyl-CoA dehydrogenase: FOL01_0209.
* (S)-3-Hydroxydodecanoyl-CoA <=> 3-Oxododecanoyl-CoA. (S)-3-Hydroxydodecanoyl-CoA + NAD+ <=> 3-Oxododecanoyl-CoA + NADH + H+ (R04741, EC 1.1.1.35). Catalysed by 3-hydroxyacyl-CoA dehydrogenase: FOL01_0209.
* (S)-Hydroxydecanoyl-CoA <=> 3-Oxodecanoyl-CoA. (S)-Hydroxydecanoyl-CoA + NAD+ <=> 3-Oxodecanoyl-CoA + NADH + H+ (R04743, EC 1.1.1.35). Catalysed by 3-hydroxyacyl-CoA dehydrogenase: FOL01_0209.
* (S)-3-Hydroxyoctanoyl-CoA <=> 3-Oxooctanoyl-CoA. (S)-3-Hydroxyoctanoyl-CoA + NAD+ <=> 3-Oxooctanoyl-CoA + NADH + H+ (R04745, EC 1.1.1.35). Catalysed by 3-hydroxyacyl-CoA dehydrogenase: FOL01_0209.
* (S)-Hydroxyhexanoyl-CoA <=> 3-Oxohexanoyl-CoA. (S)-Hydroxyhexanoyl-CoA + NAD+ <=> 3-Oxohexanoyl-CoA + NADH + H+ (R04748, EC 1.1.1.35). Catalysed by 3-hydroxyacyl-CoA dehydrogenase: FOL01_0209.
* (S)-3-Hydroxybutanoyl-CoA <=> Acetoacetyl-CoA. (S)-3-Hydroxybutanoyl-CoA + NAD+ <=> Acetoacetyl-CoA + NADH + H+ (R01975, EC 1.1.1.35). Catalysed by 3-hydroxyacyl-CoA dehydrogenase: FOL01_0209.
* Catechol <=> 2-Hydroxymuconate semialdehyde. Catechol + Oxygen <=> 2-Hydroxymuconate semialdehyde (R00816, EC 1.13.11.2). Catalysed by catechol 2,3-dioxygenase: FOL01_0247.
* 2-Hydroxymuconate <=> gamma-Oxalocrotonate (R03966, EC 5.3.2.6). Catalysed by 4-oxalocrotonate tautomerase: FOL01_1364.
* Acetaldehyde <=> Acetyl-CoA. Acetaldehyde + CoA + NAD+ <=> Acetyl-CoA + NADH + H+ (R00228, EC 1.2.1.10). Catalysed by acetaldehyde dehydrogenase / alcohol dehydrogenase: FOL01_1787.
* 4-Methylcatechol <=> 2-Hydroxy-5-methyl-cis,cis-muconic semialdehyde. 4-Methylcatechol + Oxygen <=> 2-Hydroxy-5-methyl-cis,cis-muconic semialdehyde (R05295, EC 1.13.11.2). Catalysed by catechol 2,3-dioxygenase: FOL01_0247.
* 2-Hydroxy-5-methyl-cis,cis-muconate <=> 2-Oxo-5-methyl-cis-muconate (R05389, EC 5.3.2.6). Catalysed by 4-oxalocrotonate tautomerase: FOL01_1364.
* Pyruvate <=> Phosphoenolpyruvate. ATP + Pyruvate + H2O <=> AMP + Phosphoenolpyruvate + Orthophosphate (R00199, EC 2.7.9.2). Catalysed by pyruvate, water dikinase: FOL01_1645.
* Pyruvate <=> Oxaloacetate. ATP + Pyruvate + HCO3- <=> ADP + Orthophosphate + Oxaloacetate (R00344, EC 6.4.1.1). Catalysed by pyruvate carboxylase: FOL01_0825.
* 2-Oxoglutarate <=> L-Glutamate. L-Glutamate + NADP+ + H2O <=> 2-Oxoglutarate + Ammonia + NADPH + H+ (R00248, EC 1.4.1.4). Catalysed by glutamate dehydrogenase (NADP+): FOL01_0188.
* Dihydropteroate <=> Dihydrofolate. ATP + Dihydropteroate + L-Glutamate <=> ADP + Orthophosphate + Dihydrofolate (R02237, EC 6.3.2.12, 6.3.2.17). Catalysed by dihydrofolate synthase / folylpolyglutamate synthase: FOL01_0669, FOL01_1498.
* Dihydrofolate <=> Tetrahydrofolate. Tetrahydrofolate + NAD+ <=> Dihydrofolate + NADH + H+ (R00936, EC 1.5.1.3). Catalysed by dihydrofolate reductase: FOL01_0792.
* Dihydrofolate <=> Tetrahydrofolate. Tetrahydrofolate + NADP+ <=> Dihydrofolate + NADPH + H+ (R00939, EC 1.5.1.3). Catalysed by dihydrofolate reductase: FOL01_0792.
* 5'-Methylthioadenosine <=> 5-Methylthio-D-ribose. 5'-Methylthioadenosine + H2O <=> Adenine + 5-Methylthio-D-ribose (R01401, EC 3.2.2.9). Catalysed by adenosylhomocysteine nucleosidase: FOL01_1449.
* Pyruvate <=> (S)-2-Acetolactate. (S)-2-Acetolactate + CO2 <=> 2 Pyruvate (R00226, EC 2.2.1.6). Catalysed by acetolactate synthase I/II/III large subunit: FOL01_1601.
* 3-Methyl-2-oxobutanoic acid <=> L-Valine. L-Valine + 2-Oxoglutarate <=> 3-Methyl-2-oxobutanoic acid + L-Glutamate (R01214, EC 2.6.1.42). Catalysed by branched-chain amino acid aminotransferase: FOL01_0081.
* 2-Oxobutanoate <=> (S)-2-Aceto-2-hydroxybutanoate. Pyruvate + 2-Oxobutanoate <=> (S)-2-Aceto-2-hydroxybutanoate + CO2 (R08648, EC 2.2.1.6). Catalysed by acetolactate synthase I/II/III large subunit: FOL01_1601.
* (S)-3-Methyl-2-oxopentanoic acid <=> L-Isoleucine. L-Isoleucine + 2-Oxoglutarate <=> (S)-3-Methyl-2-oxopentanoic acid + L-Glutamate (R02199, EC 2.6.1.42). Catalysed by branched-chain amino acid aminotransferase: FOL01_0081.
* 5-Oxopentanoate <=> Glutarate. 5-Oxopentanoate + NAD+ + H2O <=> Glutarate + NADH + H+ (R02401, EC 1.2.1.20). Catalysed by succinate-semialdehyde dehydrogenase / glutarate-semialdehyde dehydrogenase: FOL01_0223, FOL01_0876, FOL01_1877.
* Hydroxypyruvate <=> D-Glycerate. D-Glycerate + NAD+ <=> Hydroxypyruvate + NADH + H+ (R01388, EC 1.1.1.29). Catalysed by glycerate dehydrogenase: FOL01_0847.
* L-Glutamate <=> L-Glutamyl-tRNA(Glu). tRNA(Glu) + L-Glutamate + ATP <=> L-Glutamyl-tRNA(Glu) + Diphosphate + AMP (R05578, EC 6.1.1.24). Catalysed by nondiscriminating glutamyl-tRNA synthetase: FOL01_1591.
* Glycolate + Oxygen <=> Glyoxylate + Hydrogen peroxide (R00475, EC 1.1.3.15). Catalysed by glycolate dehydrogenase FAD-linked subunit: FOL01_1903.
* Glycine <=> Ammonia. Glycine + Tetrahydrofolate + NAD+ <=> 5,10-Methylenetetrahydrofolate + Ammonia + CO2 + NADH + H+ (R01221, EC 1.4.1.27). Catalysed by dihydrolipoyl dehydrogenase: FOL01_1165.
* 5-Amino-6-(5'-phospho-D-ribitylamino)uracil <=> 5-Amino-6-(1-D-ribitylamino)uracil. 5-Amino-6-(5'-phospho-D-ribitylamino)uracil + H2O <=> 5-Amino-6-(1-D-ribitylamino)uracil + Orthophosphate (R07280, EC 3.1.3.104). Catalysed by 5-amino-6-(5-phospho-D-ribitylamino)uracil phosphatase: FOL01_0663.
* Riboflavin <=> FMN. ATP + Riboflavin <=> ADP + FMN (R00549, EC 2.7.1.26). Catalysed by riboflavin kinase / FMN adenylyltransferase: FOL01_1209.
* FMN <=> FAD. ATP + FMN <=> Diphosphate + FAD (R00161, EC 2.7.7.2). Catalysed by riboflavin kinase / FMN adenylyltransferase: FOL01_1209.
* Sulfur-carrier protein <=> Adenylyl-[sulfur-carrier protein]. Sulfur-carrier protein + ATP <=> Adenylyl-[sulfur-carrier protein] + Diphosphate (R07459, EC 2.7.7.73). Catalysed by sulfur carrier protein ThiS adenylyltransferase: FOL01_1998.
* 1-Deoxy-D-xylulose 5-phosphate + Iminoglycine + Thiocarboxy-[sulfur-carrier protein] <=> 2-[(2R,5Z)-2-Carboxy-4-methylthiazol-5(2H)-ylidene]ethyl phosphate. 1-Deoxy-D-xylulose 5-phosphate + Iminoglycine + Thiocarboxy-[sulfur-carrier protein] <=> 2-[(2R,5Z)-2-Carboxy-4-methylthiazol-5(2H)-ylidene]ethyl phosphate + Sulfur-carrier protein + 2 H2O (R10247, EC 2.8.1.10). Catalysed by thiazole synthase: FOL01_1997.

The pathway described above: Metabolic pathways - Weissella jogaejeotgali
KEGG pathway wjo01100
